Sphingolipid metabolism in Streptococcus mutans 2VS1
Subsystem of AGORA2 Streptococcus mutans 2VS1, a genome-scale metabolic model of Streptococcus mutans 2VS1, version 2.01. It holds 3 reactions and 1 gene.

- N-Acetyl-D-galactosaminyl-1,4-beta-N-acetylneuraminyl-2,3-alpha-D- galactosyl-1,4-beta-D-glucosylceramide + Water ⇌ N-acetylneuraminate + GA2 in the cytosol. N-Acetyl-D-galactosaminyl-(N-acetylneuraminyl)-D-galactosyl-D-glucosylceramide Hydrolase, encoded by SMU41_RS02140.
- beta-D-Galactosyl-1,4-beta-D-glucosylceramide + N-acetylneuraminate ⇌ alpha-N-acetylneuraminosyl-(2->3)-beta-D-galactosyl-(1->4)-beta-D-glucosylceramide(1-) + Water in the cytosol. (N-Acetylneuraminyl)-D-galactosyl-D-glucosylceramide hydrolase, encoded by SMU41_RS02140.
- N-acetylneuraminosyl-D-galactosyl-N-acetyl-D-galactosaminyl-(N-acetylneuraminosyl)-D-galactosyl-D-glucosylceramide dianion + Water → N-acetylneuraminate + ganglioside GM1 in the cytosol. Sialidase, Cytosol (Neu2), encoded by SMU41_RS02140.